AGORA2 Escherichia coli PA31: Thiamine metabolism
Organism: Escherichia coli PA31
14 reactions and 14 genes.

reaction | equation | compartment | EC | gene rule | PMID
4-amino-5-hydroxymethyl-2-methylpyrimidine synthetase | 5-amino-1-(5-phospho-D-ribosyl)imidazole + Water → 4-Amino-5-hydroxymethyl-2-methylpyrimidine + glycolaldehyde + 0.5 O2 + hydrogenphosphate | cytosol | - | ECPA31_RS02065 | -
hydroxymethylpyrimidine kinase (ATP) | 4-Amino-5-hydroxymethyl-2-methylpyrimidine + ATP → 4-Amino-2-methyl-5-phosphomethylpyrimidine + ADP + proton | cytosol | 2.7.1.49 | ECPA31_RS11935 | -
phosphomethylpyrimidine kinase | 4-Amino-2-methyl-5-phosphomethylpyrimidine + ATP → 2-Methyl-4-amino-5-hydroxymethylpyrimidine diphosphate + ADP | cytosol | 2.7.4.7 | 1005502.3.2677_18.peg | -
thiamine-phosphate diphosphorylase | 2-Methyl-4-amino-5-hydroxymethylpyrimidine diphosphate + 4-Methyl-5-(2-phosphoethyl)-thiazole + proton → Diphosphate + Thiamin monophosphate | cytosol | 2.5.1.3 | ECPA31_RS02070 | -
Thiamin Phosphatase | Water + Thiamin monophosphate → hydrogenphosphate + Thiamin | cytosol | 3.1.3.1, 3.1.3.100, 3.1.3.2 | - | -
thiamine kinase | ATP + Thiamin → ADP + proton + Thiamin monophosphate | cytosol | 2.7.1.89 | ECPA31_RS17900 | -
thiamine-phosphate kinase | ATP + Thiamin monophosphate → ADP + Thiamine diphosphate | cytosol | 2.7.4.16 | ECPA31_RS22405 | -
Thiamine-phosphate diphosphorylase | 2-Methyl-4-amino-5-hydroxymethylpyrimidine diphosphate + 4-Methyl-5-[2-(phosphonooxy)ethyl]-1,3-thiazole-2-carboxylate + 2 proton ⇌ Carbon dioxide + Diphosphate + Thiamin monophosphate | cytosol | - | 1005502.3.4778_5.peg | -
4-amino-2-methyl-5-phosphomethylpyrimidine synthetase | 5-amino-1-(5-phospho-D-ribosyl)imidazole + Water + Nicotinamide adenine dinucleotide → 4-Amino-2-methyl-5-phosphomethylpyrimidine + 2 Formate + 3 proton + Nicotinamide adenine dinucleotide - reduced | cytosol | - | - | -
4-amino-2-methyl-5-phosphomethylpyrimidine synthetase | 5-amino-1-(5-phospho-D-ribosyl)imidazole + S-Adenosyl-L-methionine → 4-Amino-2-methyl-5-phosphomethylpyrimidine + carbon monoxide + 5-Deoxyadenosine + Formate + 2 proton + L-methionine | cytosol | - | 1005502.3.4779_16.peg | -
hydroxyethylthiazole kinase | 4-Methyl-5-(2-hydroxyethyl)-thiazole + ATP → 4-Methyl-5-(2-phosphoethyl)-thiazole + ADP + proton | cytosol | 2.7.1.50 | ECPA31_RS11930 | -
tRNA uracil 4-sulfurtransferase | Adenylyl-[ThiS protein] + S-sulfanylcysteine-[IscS protein] + Nicotinamide adenine dinucleotide phosphate - reduced ⇌ AMP + HS-[IscS protein] + Nicotinamide adenine dinucleotide phosphate + Thiocarboxy-[ThiS protein] | cytosol | - | 1005502.3.512_15.peg | -
Thiazole synthase | 1-deoxy-D-xylulose 5-phosphate + Iminoglycine + Thiocarboxy-[ThiS protein] ⇌ 2-[(2R,5Z)-2-Carboxy-4-methylthiazol-5(2H)-ylidene]ethyl phosphate + 2 Water + proton + [ThiS protein] | cytosol | - | 1005502.3.4775.peg | -
thiazole phosphate synthesis | ATP + L-cysteine + 1-deoxy-D-xylulose 5-phosphate + L-tyrosine → 4-Hydroxy-benzyl alcohol + 4-Methyl-5-(2-phosphoethyl)-thiazole + L-alanine + AMP + Carbon dioxide + Water + proton + Diphosphate | cytosol | - | ECPA31_RS02075 and unknown genes and ECPA31_RS02085 and unknown gene and ECPA31_RS02080 | -

Genes: ECPA31_RS02065, 1005502.3.4779_16.peg, 1005502.3.4775.peg, ECPA31_RS11930, ECPA31_RS11935, 1005502.3.2677_18.peg, 1005502.3.512_15.peg, ECPA31_RS02075, ECPA31_RS02085, ECPA31_RS02080, ECPA31_RS17900, ECPA31_RS22405, ECPA31_RS02070, 1005502.3.4778_5.peg